One subsystem of SRR9206226.asm1 (Gibbons-Lab/2021_microbiome_course_data), a genome-scale metabolic model of an organism or community that the file does not name: 25 reactions and 11 genes.
The model file names no subsystems; reactions are grouped by the subsystem or pathway that their identifiers have in BiGG, VMH, KEGG or MetaCyc, so a group may be only a fragment of its pathway.

1. L-alanyl-gamma-L-glutamate peptidase, EC 3.4.13.18
   L-alanine-L-glutamate + H2O => L-Alanine + L-Glutamate  (cytosol)

2. Murein D,D-endopeptidase (murein5px4p) (periplasm)
   H2O + Two disacharide linked murein units, pentapeptide crosslinked tetrapeptide (A2pm->D-ala) (middle of chain) => Two linked disacharide pentapeptide and tetrapeptide murein units (uncrosslinked, middle of chain)  (periplasm)
   Genes: k141_21_151

3. Murein D,D-endopeptidase (murein4px4px4p) (periplasm)
   H2O + Three disacharide linked murein units (tetrapeptide crosslinked tetrapeptide (A2pm->D-ala) & tetrapeptide corsslinked tetrapeptide (A2pm->D-ala)) (middle of chain) => Three disacharide linked murein units (tetrapeptide crosslinked tetrapeptide (A2pm->D-ala), one uncrosslinked tetrapaptide) (middle of chain)  (periplasm)
   Genes: k141_21_151

4. Murein lytic transglycosylase (murein4px4p4p) (periplasm)
   Three disacharide linked murein units (tetrapeptide crosslinked tetrapeptide (A2pm->D-ala), one uncrosslinked tetrapaptide) (middle of chain) => N-Acetyl-D-glucosamine(anhydrous)N-Acetylmuramyl-tetrapeptide + Two disacharide linked murein units, tetrapeptide corsslinked tetrapeptide (A2pm->D-ala) (middle of chain)  (periplasm)

5. N-Acetyl-D-glucosamine(anhydrous)N-Acetylmuramyl-tetrapeptide amidase (periplasm)
   N-Acetyl-D-glucosamine(anhydrous)N-Acetylmuramyl-tetrapeptide + H2O => L-alanine-D-glutamate-meso-2,6-diaminoheptanedioate-D-alanine + N-Acetyl-D-glucosamine(anhydrous)N-Acetylmuramic acid  (periplasm)
   Genes: k141_9_87

6. Tetrapeptide (LalaDgluMdapDala) transport via ABC system (periplasm)
   L-alanine-D-glutamate-meso-2,6-diaminoheptanedioate-D-alanine [periplasm] + ATP [cytosol] + H2O [cytosol] => L-alanine-D-glutamate-meso-2,6-diaminoheptanedioate-D-alanine [cytosol] + ADP [cytosol] + H+ [cytosol] + Phosphate [cytosol]
   Genes: k141_14_74 or k141_14_75 or k141_21_262 or (k141_14_71 and k141_21_262 and k141_27_159 and k141_27_160)

7. UDP-N-acetylmuramate:L-alanyl-gamma-D-glutamyl-meso-diaminopimelate-D-alanine ligase
   L-alanine-D-glutamate-meso-2,6-diaminoheptanedioate-D-alanine + ATP + UDP-N-acetylmuramate => ADP + H+ + Phosphate + UDP-N-acetylmuramoyl-L-alanyl-D-gamma-glutamyl-meso-2,6-diaminopimelate-D-alanine  (cytosol)
   Genes: k141_9_105

8. UDP-N-acetylmuramoyl-L-alanyl-D-gamma-glutamyl-meso-2,6-diaminopimelate-D-alanine L,D-carboxypeptidase
   H2O + UDP-N-acetylmuramoyl-L-alanyl-D-gamma-glutamyl-meso-2,6-diaminopimelate-D-alanine => D-Alanine + UDP-N-acetylmuramoyl-L-alanyl-D-gamma-glutamyl-meso-2,6-diaminopimelate  (cytosol)

9. GlcNAc-anhMurNAc transport in via proton symport (periplasm)
   N-Acetyl-D-glucosamine(anhydrous)N-Acetylmuramic acid [periplasm] + H+ [periplasm] => N-Acetyl-D-glucosamine(anhydrous)N-Acetylmuramic acid [cytosol] + H+ [cytosol]

10. N-Acetyl-D-glucosamine(anhydrous)N-Acetylmuramyl beta -1,4-N-acetylglucosaminidase
   N-Acetyl-D-glucosamine(anhydrous)N-Acetylmuramic acid + H2O => N-Acetyl-D-glucosamine + 1,6-anhydrous-N-Acetylmuramate  (cytosol)
   Genes: k141_14_330

11. N-acetylglucosamine kinase, EC 2.7.1.59
   N-Acetyl-D-glucosamine + ATP => N-Acetyl-D-glucosamine 6-phosphate + ADP + H+  (cytosol)

12. 1,6-anhydrous-N-Acetylmuramate kinase
   1,6-anhydrous-N-Acetylmuramate + ATP + H2O => N-acetylmuramate 6-phosphate + ADP + H+  (cytosol)

13. GlcNAc-anhMurNAc tetrapeptide transport in via proton symport (periplasm)
   N-Acetyl-D-glucosamine(anhydrous)N-Acetylmuramyl-tetrapeptide [periplasm] + H+ [periplasm] => N-Acetyl-D-glucosamine(anhydrous)N-Acetylmuramyl-tetrapeptide [cytosol] + H+ [cytosol]

14. N-Acetyl-D-glucosamine(anhydrous)N-Acetylmuramyl-tetrapeptide L,D-carboxypeptidase
   N-Acetyl-D-glucosamine(anhydrous)N-Acetylmuramyl-tetrapeptide + H2O => D-Alanine + N-Acetyl-D-glucosamine(anhydrous)N-Acetylmuramyl-tripeptide  (cytosol)

15. N-Acetyl-D-glucosamine(anhydrous)N-Acetylmuramyl-tripeptide beta -1,4-N-acetylglucosaminidase
   N-Acetyl-D-glucosamine(anhydrous)N-Acetylmuramyl-tripeptide + H2O => N-Acetyl-D-glucosamine + 1,6-anhydrous-N-Acetylmuramyl-tripeptide  (cytosol)
   Genes: k141_14_330

16. Anhydrous-N-Acetylmuramyl-tripeptide amidase
   1,6-anhydrous-N-Acetylmuramyl-tripeptide + H2O => L-alanine-D-glutamate-meso-2,6-diaminoheptanedioate + 1,6-anhydrous-N-Acetylmuramate  (cytosol)

17. UDP-N-acetylmuramate:L-alanyl-gamma-D-glutamyl-meso-diaminopimelate ligase
   L-alanine-D-glutamate-meso-2,6-diaminoheptanedioate + ATP + UDP-N-acetylmuramate => ADP + H+ + Phosphate + UDP-N-acetylmuramoyl-L-alanyl-D-gamma-glutamyl-meso-2,6-diaminopimelate  (cytosol)
   Genes: k141_9_105

18. N-Acetyl-D-glucosamine(anhydrous)N-Acetylmuramyl-tetrapeptide beta -1,4-N-acetylglucosaminidase
   N-Acetyl-D-glucosamine(anhydrous)N-Acetylmuramyl-tetrapeptide + H2O => N-Acetyl-D-glucosamine + 1,6-anhydrous-N-Acetylmuramyl-tetrapeptide  (cytosol)
   Genes: k141_14_330

19. Anhydrous-N-Acetylmuramyl-tetrapeptide amidase
   1,6-anhydrous-N-Acetylmuramyl-tetrapeptide + H2O => L-alanine-D-glutamate-meso-2,6-diaminoheptanedioate-D-alanine + 1,6-anhydrous-N-Acetylmuramate  (cytosol)

20. Murein D,D-endopeptidase (murein4px4p) (periplasm)
   H2O + Two disacharide linked murein units, tetrapeptide corsslinked tetrapeptide (A2pm->D-ala) (middle of chain) => Two linked disacharide tetrapeptide murein units (uncrosslinked, middle of chain)  (periplasm)
   Genes: k141_21_151

21. Murein lytic transglycosylase (murein4p4p) (periplasm)
   Two linked disacharide tetrapeptide murein units (uncrosslinked, middle of chain) => 2 N-Acetyl-D-glucosamine(anhydrous)N-Acetylmuramyl-tetrapeptide  (periplasm)

22. Murein L,D-endopeptidase (murein5px3p) (periplasm)
   H2O + Two disacharide linked murein units, pentapeptide corsslinked tripeptide (A2pm->A2pm) (middle of chain) => Two linked disacharide pentapeptide and tripeptide murein units (uncrosslinked, middle of chain)  (periplasm)

23. Murein lytic transglycosylase (murein4p3p) (periplasm)
   Two linked disacharide tetrapeptide and tripeptide murein units (uncrosslinked, middle of chain) => N-Acetyl-D-glucosamine(anhydrous)N-Acetylmuramyl-tripeptide + N-Acetyl-D-glucosamine(anhydrous)N-Acetylmuramyl-tetrapeptide  (periplasm)

24. N-Acetyl-D-glucosamine(anhydrous)N-Acetylmuramyl-tripeptide amidase (periplasm)
   N-Acetyl-D-glucosamine(anhydrous)N-Acetylmuramyl-tripeptide + H2O => L-alanine-D-glutamate-meso-2,6-diaminoheptanedioate + N-Acetyl-D-glucosamine(anhydrous)N-Acetylmuramic acid  (periplasm)
   Genes: k141_9_87

25. Tripeptide (LalaDgluMdap) transport via ABC system (periplasm)
   L-alanine-D-glutamate-meso-2,6-diaminoheptanedioate [periplasm] + ATP [cytosol] + H2O [cytosol] => L-alanine-D-glutamate-meso-2,6-diaminoheptanedioate [cytosol] + ADP [cytosol] + H+ [cytosol] + Phosphate [cytosol]
   Genes: k141_14_74 or k141_14_75 or k141_21_262 or (k141_14_71 and k141_21_262 and k141_27_159 and k141_27_160) or (k141_14_71 and k141_21_262 and k141_27_159 and k141_27_160 and k141_27_161)

Subsystem: Murein Recycling